Path2Models BMID000000142839: Glycerolipid metabolism
Organism: Bacillus amyloliquefaciens Y2
11 reactions and 10 genes.
The model assigns no subsystems; reactions are grouped by the KEGG pathway of their KEGG reaction, so a group may be only a fragment of its pathway. Arrows are two-way because the pipeline did not curate directions.

reaction | equation | compartment | EC | gene rule | PMID
MNXR2756_i: ATP:(R)-glycerate 3-phosphotransferase | H(+) + 3-phospho-D-glycerate + ADP ⇌ D-glycerate + ATP | intracellular | 2.7.1.31 | MUS_0016 | -
MNXR57071_i: UDPglucose:1,2-diacylglycerol 3-D-glucosyltransferase | H(+) + UDP + 3-D-Glucosyl-1,2-diacylglycerol ⇌ UDP-D-glucose(2-) + 1,2-diacyl-sn-glycerol | intracellular | 2.4.1.157 | MUS_2368 | -
MNXR1417_i: ATP:1,2-diacylglycerol 3-phosphotransferase | H(+) + a 1,2-diacylglycerol-3-phosphate + ADP ⇌ ATP + 1,2-diacyl-sn-glycerol | intracellular | 2.7.1.107 | MUS_2827 | -
MNXR4097_i: 1,2-diacyl-sn-glycerol 3-phosphate phosphohydrolase | 1,2-diacyl-sn-glycerol + phosphate ⇌ a 1,2-diacylglycerol-3-phosphate + H2O | intracellular | 3.1.3.4, 3.1.3.81 | MUS_2827 | -
MNXR7806_i: acyl-CoA:1-acyl-sn-glycerol-3-phosphate 2-O-acyltransferase | a 1,2-diacylglycerol-3-phosphate + CoA ⇌ 1-acyl-sn-glycerol 3-phosphate + acyl-CoA | intracellular | 2.3.1.51 | MUS_0990 or MUS_2356 | -
MNXR6027_i: acyl-CoA:sn-glycerol-3-phosphate 1-O-acyltransferase | CoA + 1-acyl-sn-glycerol 3-phosphate ⇌ acyl-CoA + sn-glycerol 3-phosphate(2-) | intracellular | 2.3.1.15 | MUS_1740 or MUS_2138 | -
MNXR2771_i: ATP:glycerol 3-phosphotransferase | H(+) + sn-glycerol 3-phosphate(2-) + ADP ⇌ ATP + alditol | intracellular | 2.7.1.30 | MUS_0967 | -
MNXR2755_i: glycerol:NAD+ 2-oxidoreductase | H(+) + NADH(2-) + glycerone ⇌ NAD(+) + alditol | intracellular | 1.1.1.1, 1.1.1.14, 1.1.1.287, 1.1.1.6, 1.1.99.22 | MUS_0568 | -
MNXR6857_i: glycerol:NADP+ 2-oxidoreductase (glycerone-forming) | H(+) + glycerone + NADPH ⇌ NADP(+) + alditol | intracellular | 1.1.1.-, 1.1.1.156 | MUS_0568 | -
MNXR2452_i: sn-glycerol-3-phosphate phosphohydrolase | H2O + sn-glycerol 3-phosphate(2-) ⇌ alditol + phosphate | intracellular | 3.1.3.21 | MUS_0967 | -
MNXR36039_i: Digalactosyl-diacylglycerol galactohydrolase | 3-[alpha-D-galactosyl-(1->6)-beta-D-galactosyl]-1,2-diacyl-sn-glycerol + H2O ⇌ D-galactopyranose + 1,2-diacyl-3-beta-D-galactosyl-sn-glycerol | intracellular | 3.2.1.22 | MUS_3306 | -

Genes: MUS_0016, MUS_2368, MUS_0990, MUS_2356, MUS_1740, MUS_2138, MUS_0967, MUS_0568, MUS_3306, MUS_2827